138677.3 (emmamglass/Bacterial_Pathogens_GENRE_Database): One carbon pool by folate
Organism: Chlamydia pneumoniae J138
10 reactions and 5 genes.
The model file names no subsystems; reactions are grouped by the subsystem or pathway that their identifiers have in BiGG, VMH, KEGG or MetaCyc, so a group may be only a fragment of its pathway.
Gene identifiers with a prefix, such as cpn:CPn0763, appear to be sequence matches in KEGG and can belong to other species.

1. 5-Formyltetrahydrofolate Cyclo-Ligase (rxn32228_c), EC 6.3.3.2
   5-Formyltetrahydrofolate + ATP => 5-10-Methenyltetrahydrofolate + ADP + Phosphate  (cytosol)
   Genes: cpn:CPn0763

2. Methenyltetrahydrofolate Cyclohydrolase (rxn35246_c), EC 3.5.4.9
   H+ + 10-Formyltetrahydrofolate <=> H2O + 5-10-Methenyltetrahydrofolate  (cytosol)
   Genes: cpn:CPn0335

3. Methylenetetrahydrofolate Dehydrogenase (Nadp+) (rxn32777_c), EC 1.5.1.5
   NADPH + 5-10-Methenyltetrahydrofolate <=> 5-10-Methylenetetrahydrofolate + NADP  (cytosol)
   Genes: cpn:CPn0335

4. 10-Formyltetrahydrofolate:L-methionyl-tRNA N-formyltransferase (rxn30128_c), EC 2.1.2.9
   10-Formyltetrahydrofolate + L-Methionyl-tRNA <=> Tetrahydrofolate + N-Formylmethionyl-tRNA + H+  (cytosol)
   Genes: eat:EAT1b_2867 or cpn:CPn0649

5. 5,6,7,8-Tetrahydrofolate:Nadp+ Oxidoreductase (rxn12649_c), EC 1.5.1.3
   Folate + 2 NADPH + 2 H+ <=> 2 NADP + Tetrahydrofolate  (cytosol)
   Genes: cpn:CPn0759

6. 5,6,7,8-tetrahydrofolate:NADP+ oxidoreductase (rxn30104_c), EC 1.5.1.3
   NADP + Tetrahydrofolate <=> NADPH + H+ + Dihydrofolate  (cytosol)
   Genes: cpn:CPn0759

7. Dihydrofolate:NAD+ oxidoreductase (rxn01601_c), EC 1.5.1.3
   Dihydrofolate + NAD <=> NADH + H+ + Folate  (cytosol)
   Genes: cpn:CPn0759

8. 5,6,7,8-Tetrahydrofolate:NAD+ oxidoreductase (rxn14120_c), EC 1.5.1.3
   2 NAD + Tetrahydrofolate <=> 2 NADH + 2 H+ + Folate  (cytosol)
   Genes: cpn:CPn0759

9. Dihydrofolate:NADP+ oxidoreductase (rxn01602_c), EC 1.5.1.3
   NADP + Dihydrofolate <=> NADPH + H+ + Folate  (cytosol)
   Genes: cpn:CPn0759

10. 5,6,7,8-Tetrahydrofolate:NAD+ oxidoreductase (rxn32434_c), EC 1.5.1.3
   NADH + H+ + Dihydrofolate <=> NAD + Tetrahydrofolate  (cytosol)
   Genes: cpn:CPn0759